One subsystem of BPE_RA9 (Devlin-Moyer/macaw), a genome-scale metabolic model of an organism or community that the file does not name: 6 reactions and 5 genes.

1. 2-octaprenyl-6-hydroxyphenol methylase, EC 2.1.1.222
   3-(all-trans-octaprenyl)benzene-1,2-diol + S-adenosyl-L-methionine => 2-methoxy-6-(all-trans-octaprenyl)phenol + S-adenosyl-L-homocysteine + H+  (system)
   Genes: BP0942

2. 2-methoxy-6-(all-trans-octaprenyl)phenol 4-hydroxylase;2-octaprenyl-6-methoxyphenol hydroxylase
   2-methoxy-6-(all-trans-octaprenyl)phenol + NADPH + oxygen + H+ => NADP+ + 2-methoxy-6-all trans-octaprenyl-1,4-benzoquinol + H2O  (system)
   Genes: BP3413

3. 2-octaprenyl-6-methoxy-1,4-benzoquinone methylase, EC 2.1.1.201
   2-methoxy-6-all trans-octaprenyl-1,4-benzoquinol + S-adenosyl-L-methionine => S-adenosyl-L-homocysteine + 6-methoxy-3-methyl-2-all-trans-octaprenyl-1,4-benzoquinol + H+  (system)
   Genes: BP0161

4. 2-octaprenyl-3-methyl-6-methoxy-1,4-benzoquinol hydroxylase;5-demethoxyubiquinol-8 5-hydroxylase
   A(H2) + 6-methoxy-3-methyl-2-all-trans-octaprenyl-1,4-benzoquinol + oxygen => an oxidized electron carrier + 3-demethylubiquinol-8 + H2O  (system)
   Genes: BP3269

5. 3-demethylubiquinone-8 3-O-methyltransferase, EC 2.1.1.64
   3-demethylubiquinol-8 + S-adenosyl-L-methionine => S-adenosyl-L-homocysteine + ubiquinol-8 + H+  (system)
   Genes: BP0942

6. 3-octaprenyl-4-hydroxybenzoate decarboxylase, EC 4.1.1.98
   3-octaprenyl-4-hydroxybenzoate + H+ => 2-octaprenylphenol + CO2  (system)
   Genes: BP1060

Subsystem: ubiquinol-8 biosynthesis (prokaryotic)